Amino sugar and nucleotide sugar metabolism in Hoylesella enoeca
Subsystem of KBase model GCF_001444445.1, a genome-scale metabolic model of Hoylesella enoeca. It holds 11 reactions and 14 genes.
The model file names no subsystems; reactions are grouped by the subsystem or pathway that their identifiers have in BiGG, VMH, KEGG or MetaCyc, so a group may be only a fragment of its pathway.

reaction | equation | compartment | EC | gene rule | PMID
rxn01322_c0: N-Acetylneuraminate pyruvate-lyase (N-acetyl-D-mannosamine-forming) | Neu5Ac <-> Pyruvate + N-Acetyl-D-mannosamine | cytosol | 2.7.1.59, 4.1.3.3, 4.2.1.66 | AS203_RS02645 | -
rxn00897_c0: N-acetyl-D-glucosamine 2-epimerase | N-Acetyl-D-glucosamine <-> N-Acetyl-D-mannosamine | cytosol | 2.7.1.59, 5.1.3.8 | AS203_RS02640 | -
rxn00292_c0: UDP-N-acetyl-D-glucosamine 2-epimerase | H2O + UDP-N-acetylglucosamine -> UDP + N-Acetyl-D-mannosamine | cytosol | 3.2.1.183, 5.1.3.14 | AS203_RS08085 | -
rxn00295_c0: UDP-N-acetyl-D-glucosamine 4-epimerase | UDP-N-acetylglucosamine <-> UDP-N-acetyl-D-galactosamine | cytosol | 5.1.3.2, 5.1.3.7 | AS203_RS06650 | -
rxn00297_c0: UDP-N-acetyl-D-glucosamine 2-epimerase | UDP-N-acetylglucosamine <-> UDP-N-acetyl-D-mannosamine | cytosol | 5.1.3.14 | AS203_RS08085 | -
rxn02285_c0: UDP-N-acetylmuramate:NADP+ oxidoreductase | NADP + UDP-MurNAc <-> NADPH + H+ + UDP-N-acetylglucosamine enolpyruvate | cytosol | 1.1.1.158, 1.3.1.98 | AS203_RS02500 | -
rxn00461_c0: Phosphoenolpyruvate:UDP-N-acetyl-D-glucosamine 1-carboxyvinyl-transferase | UDP-N-acetylglucosamine + Phosphoenolpyruvate <-> Phosphate + UDP-N-acetylglucosamine enolpyruvate | cytosol | 2.5.1.7 | AS203_RS10590 | -
rxn00016_c0: chitobiose N-acetylglucosaminohydrolase | H2O + Chitobiose -> 2 N-Acetyl-D-glucosamine | cytosol | 3.2.1.52 | AS203_RS06370 and AS203_RS03705 and AS203_RS07800 and AS203_RS11005 | -
rxn01485_c0: D-Glucosamine 1-phosphate 1,6-phosphomutase | D-Glucosamine1-phosphate <-> D-Glucosamine phosphate | cytosol | 5.4.2.10 | AS203_RS08700 | -
rxn00552_c0: D-glucosamine-6-phosphate aminohydrolase (ketol isomerizing) | H2O + D-Glucosamine phosphate -> NH3 + D-fructose-6-phosphate | cytosol | 3.5.99.6 | (AS203_RS02670 and AS203_RS02665) or AS203_RS10380 | -
rxn03638_c0: Acetyl-CoA:D-glucosamine-1-phosphate N-acetyltransferase | Acetyl-CoA + D-Glucosamine1-phosphate -> CoA + H+ + N-Acetyl-D-glucosamine1-phosphate | cytosol | 2.3.1.157 | - | -

Genes: AS203_RS02645, AS203_RS08085, AS203_RS06650, AS203_RS02670, AS203_RS02665, AS203_RS10380, AS203_RS02500, AS203_RS10590, AS203_RS06370, AS203_RS03705, AS203_RS07800, AS203_RS11005, AS203_RS02640, AS203_RS08700